One subsystem of blankName (saracardoso/Metabolic_Models), a genome-scale metabolic model of Homo sapiens: 45 reactions and 44 genes.

- [protein]-L-serine + UDP-xylose => H+ + UDP + Xyl-L-Ser-[protein] in the endoplasmic reticulum. MAR07200 (EC 2.4.2.26), encoded by XYLT2 or XYLT1.
- UDP-galactose + Xyl-L-Ser-[protein] => Gal-Xyl-L-Ser-[protein] + H+ + UDP in the Golgi apparatus. MAR07202 (EC 2.4.1.133), encoded by B4GALT7.
- Gal-Xyl-L-Ser-[protein] + UDP-galactose => Gal2-Xyl-L-Ser-[protein] + H+ + UDP in the Golgi apparatus. MAR07203 (EC 2.4.1.134), encoded by B3GALT6.
- Gal2-Xyl-L-Ser-[protein] + UDP-glucuronate => 3-beta-D-glucuronosyl-3-beta-D-galactosyl-4-beta-D-galactosyl-O-beta-D-xylosylprotein + H+ + UDP in the Golgi apparatus. MAR07205 (EC 2.4.1.135), encoded by B3GAT1 or B3GAT2 or B3GAT3.
- 3-beta-D-glucuronosyl-3-beta-D-galactosyl-4-beta-D-galactosyl-O-beta-D-xylosylprotein + UDP-N-acetyl-D-galactosamine => chondroitin sulfate precursor (GalNAc-GlcA-(Gal)2-Xyl-L-Ser (protein)) + H+ + UDP in the Golgi apparatus. MAR07206 (EC 2.4.1.174), encoded by CSGALNACT1 or CSGALNACT2.
- chondroitin sulfate precursor (GalNAc-GlcA-(Gal)2-Xyl-L-Ser (protein)) + 2 PAPS => chondroitin sulfate A (GalNAc4S-GlcA), B (IdoA2S-GalNAc4S), and E (GalNAc4,6diS-GlcA), precursor 1 + 2 H+ + 2 PAP in the Golgi apparatus. MAR07491 (EC 2.8.2.5, 2.8.2.35), encoded by CHST12 or CHST14 or CHST11 or CHST13.
- chondroitin sulfate A (GalNAc4S-GlcA), B (IdoA2S-GalNAc4S), and E (GalNAc4,6diS-GlcA), precursor 1 + 2 PAPS => chondroitin sulfate E (GalNAc4,6diS-GlcA), precursor 2 + 2 H+ + 2 PAP in the Golgi apparatus. MAR07492 (EC 2.8.2.17), encoded by CHST7.
- chondroitin sulfate E (GalNAc4,6diS-GlcA), precursor 2 + UDP-glucuronate => chondroitin sulfate E (GalNAc4,6diS-GlcA), precursor 3 + H+ + UDP in the Golgi apparatus. MAR07493 (EC 2.4.1.175, 2.4.1.226), encoded by CHPF2 or CHPF or CHSY1 or CHSY3.
- chondroitin sulfate E (GalNAc4,6diS-GlcA), precursor 3 + UDP-N-acetylglucosamine => chondroitin sulfate E (GalNAc4,6diS-GlcA), precursor 4 + H+ + UDP in the Golgi apparatus. MAR07494 (EC 2.4.1.226), encoded by CHPF or CHSY1 or CSGALNACT1 or CSGALNACT2 or CHSY3.
- chondroitin sulfate E (GalNAc4,6diS-GlcA), precursor 4 + PAPS => chondroitin sulfate E (GalNAc4,6diS-GlcA), precursor 5a + H+ + PAP in the Golgi apparatus. MAR07551, encoded by CHST12 or CHST14 or CHST11 or CHST13.
- chondroitin sulfate E (GalNAc4,6diS-GlcA), precursor 5a + PAPS => chondroitin sulfate E (GalNAc4,6diS-GlcA) proteoglycan + H+ + PAP in the Golgi apparatus. MAR07553 (EC 2.8.2.17), encoded by CHST7.
- chondroitin sulfate E (GalNAc4,6diS-GlcA), precursor 4 + PAPS => chondroitin sulfate E (GalNAc4,6diS-GlcA), precursor 5b + H+ + PAP in the Golgi apparatus. MAR07552 (EC 2.8.2.17, 2.8.2.33), encoded by CHST3 or CHST7 or CHST15. Closed in the default model.
- chondroitin sulfate E (GalNAc4,6diS-GlcA), precursor 5b + PAPS => chondroitin sulfate E (GalNAc4,6diS-GlcA) proteoglycan + H+ + PAP in the Golgi apparatus. MAR07554, no gene assigned. PMID 10956661. Closed in the default model.
- chondroitin sulfate A (GalNAc4S-GlcA), B (IdoA2S-GalNAc4S), and E (GalNAc4,6diS-GlcA), precursor 1 + UDP-glucuronate => chondroitin sulfate A (GalNAc4S-GlcA) and B (IdoA2S-GalNAc4S), precursor 2 + H+ + UDP in the Golgi apparatus. MAR07495 (EC 2.4.1.175, 2.4.1.226), encoded by CHPF2 or CHPF or CHSY1 or CHSY3. Closed in the default model.
- chondroitin sulfate A (GalNAc4S-GlcA) and B (IdoA2S-GalNAc4S), precursor 2 + UDP-N-acetylglucosamine => chondroitin sulfate A (GalNAc4S-GlcA) and B (IdoA2S-GalNAc4S), precursor 3 + H+ + UDP in the Golgi apparatus. MAR07496 (EC 2.4.1.226), encoded by CHPF or CHSY1 or CSGALNACT1 or CSGALNACT2 or CHSY3. Closed in the default model.
- chondroitin sulfate A (GalNAc4S-GlcA) and B (IdoA2S-GalNAc4S), precursor 3 => chondroitin sulfate B (IdoA2S-GalNAc4S), precursor 4 in the Golgi apparatus. MAR07497, no gene assigned. Closed in the default model.
- chondroitin sulfate B (IdoA2S-GalNAc4S), precursor 4 + PAPS => chondroitin sulfate B (IdoA2S-GalNAc4s), precursor 5 + H+ + PAP in the Golgi apparatus. MAR07509 (EC 2.8.2.5, 2.8.2.35), encoded by CHST12 or CHST14 or CHST11 or CHST13. Closed in the default model.
- chondroitin sulfate B (IdoA2S-GalNAc4s), precursor 5 + PAPS => chondroitin sulfate B - dermatan sulfate (IdoA2S-GalNAc4S) proteoglycan + H+ + PAP in the Golgi apparatus. MAR07510 (EC 5.1.3.19, 2.8.2.-), encoded by DSE or UST. Closed in the default model.
- chondroitin sulfate A (GalNAc4S-GlcA) and B (IdoA2S-GalNAc4S), precursor 3 + PAPS => chondroitin sulfate A (GalNAc4S-GlcA) proteoglycan + H+ + PAP in the Golgi apparatus. MAR07498, encoded by CHST12 or CHST14 or CHST11 or CHST13. Closed in the default model.
- chondroitin sulfate precursor (GalNAc-GlcA-(Gal)2-Xyl-L-Ser (protein)) + 2 PAPS => chondroitin sulfate C (GalNAc6S-GlcA) and D (GlcNAc6S-GlcA2S), precursor 1 + 2 H+ + 2 PAP in the Golgi apparatus. MAR07519 (EC 2.8.2.17, 2.8.2.33), encoded by CHST3 or CHST7 or CHST15.
- chondroitin sulfate C (GalNAc6S-GlcA) and D (GlcNAc6S-GlcA2S), precursor 1 + 2 PAPS => chondroitin sulfate E (GalNAc4,6diS-GlcA), precursor 2 + 2 H+ + 2 PAP in the Golgi apparatus. MAR07490, no gene assigned. Closed in the default model.
- chondroitin sulfate C (GalNAc6S-GlcA) and D (GlcNAc6S-GlcA2S), precursor 1 + UDP-glucuronate => chondroitin sulfate C (GalNAc6S-GlcA), precursor 2 + H+ + UDP in the Golgi apparatus. MAR07520 (EC 2.4.1.175, 2.4.1.226), encoded by CHPF2 or CHPF or CHSY1 or CHSY3. Closed in the default model.
- chondroitin sulfate C (GalNAc6S-GlcA), precursor 2 + UDP-N-acetylglucosamine => chondroitin sulfate C (GalNAc6S-GlcA), precursor 3 + H+ + UDP in the Golgi apparatus. MAR07521 (EC 2.4.1.226), encoded by CHPF or CHSY1 or CSGALNACT1 or CSGALNACT2 or CHSY3. Closed in the default model.
- chondroitin sulfate C (GalNAc6S-GlcA), precursor 3 + PAPS => chondroitin sulfate C (GalNAc6S-GlcA) proteoglycan + H+ + PAP in the Golgi apparatus. MAR07522 (EC 2.8.2.17, 2.8.2.33), encoded by CHST3 or CHST7 or CHST15. Closed in the default model.
- chondroitin sulfate C (GalNAc6S-GlcA) and D (GlcNAc6S-GlcA2S), precursor 1 + PAPS => chondroitin sulfate D (GlcNAc6S-GlcA2S) precursor 2 + H+ + PAP in the Golgi apparatus. MAR07534 (EC 2.8.2.-), encoded by UST.
- chondroitin sulfate D (GlcNAc6S-GlcA2S) precursor 2 + UDP-glucuronate => chondroitin sulfate D (GlcNAc6S-GlcA2S), precursor 3 + H+ + UDP in the Golgi apparatus. MAR07535 (EC 2.4.1.175, 2.4.1.226), encoded by CHPF2 or CHPF or CHSY1 or CHSY3.
- chondroitin sulfate D (GlcNAc6S-GlcA2S), precursor 3 + UDP-N-acetylglucosamine => chondroitin sulfate D (GlcNAc6S-GlcA2S), precursor 4 + H+ + UDP in the Golgi apparatus. MAR07536 (EC 2.4.1.226), encoded by CHPF or CHSY1 or CSGALNACT1 or CSGALNACT2 or CHSY3.
- chondroitin sulfate D (GlcNAc6S-GlcA2S), precursor 4 + PAPS => chondroitin sulfate D (GlcNAc6S-GlcA2S), precursor 5 + H+ + PAP in the Golgi apparatus. MAR07537 (EC 2.8.2.17, 2.8.2.33), encoded by CHST3 or CHST7 or CHST15.
- chondroitin sulfate D (GlcNAc6S-GlcA2S), precursor 5 + PAPS => chondroitin sulfate D (GlcNAc6S-GlcA2S) proteoglycan + H+ + PAP in the Golgi apparatus. MAR07538 (EC 2.8.2.-), encoded by UST.
- 3-beta-D-glucuronosyl-3-beta-D-galactosyl-4-beta-D-galactosyl-O-beta-D-xylosylprotein + UDP-N-acetylglucosamine => H+ + heparan sulfate, precursor 1 + UDP in the Golgi apparatus. MAR07207 (EC 2.4.1.223), encoded by EXTL3 or EXTL2.
- heparan sulfate, precursor 1 + UDP-glucuronate => H+ + heparan sulfate, precursor 2 + UDP in the Golgi apparatus. MAR07208 (EC 2.4.1.224, 2.4.1.225), encoded by EXT2 and EXT1.
- heparan sulfate, precursor 2 + UDP-N-acetylglucosamine => H+ + heparan sulfate, precursor 3 + UDP in the Golgi apparatus. MAR07209 (EC 2.4.1.223, 2.4.1.224, 2.4.1.225), encoded by (EXT2 and EXT1) or EXTL3 or EXTL1.
- heparan sulfate, precursor 3 + UDP-glucuronate => H+ + heparan sulfate, precursor 4 + UDP in the Golgi apparatus. MAR07210 (EC 2.4.1.224, 2.4.1.225), encoded by EXT2 and EXT1.
- heparan sulfate, precursor 4 + UDP-N-acetylglucosamine => H+ + heparan sulfate, precursor 5 + UDP in the Golgi apparatus. MAR07211 (EC 2.4.1.223, 2.4.1.224, 2.4.1.225), encoded by (EXT2 and EXT1) or EXTL3 or EXTL1.
- heparan sulfate, precursor 5 + UDP-glucuronate => H+ + heparan sulfate, precursor 6 + UDP in the Golgi apparatus. MAR07212 (EC 2.4.1.224, 2.4.1.225), encoded by EXT2 and EXT1.
- heparan sulfate, precursor 6 + UDP-N-acetylglucosamine => H+ + heparan sulfate, precursor 7 + UDP in the Golgi apparatus. MAR07213 (EC 2.4.1.223, 2.4.1.224, 2.4.1.225), encoded by (EXT2 and EXT1) or EXTL3 or EXTL1.
- heparan sulfate, precursor 7 + UDP-glucuronate => H+ + heparan sulfate, precursor 8 + UDP in the Golgi apparatus. MAR07214 (EC 2.4.1.224, 2.4.1.225), encoded by EXT2 and EXT1.
- heparan sulfate, precursor 8 + UDP-N-acetylglucosamine => H+ + heparan sulfate, precursor 9 + UDP in the Golgi apparatus. MAR07215 (EC 2.4.1.223, 2.4.1.224, 2.4.1.225), encoded by (EXT2 and EXT1) or EXTL3 or EXTL1.
- 4 H2O + heparan sulfate, precursor 9 + 4 PAPS => 4 acetate + 4 H+ + heparan sulfate, precursor 10 + 4 PAP in the Golgi apparatus. MAR07216 (EC 2.8.2.8), encoded by NDST1 or NDST4 or NDST3 or NDST2 or ENSG00000272916.
- heparan sulfate, precursor 10 => heparan sulfate, precursor 11 in the Golgi apparatus. MAR07217 (EC 5.1.3.17), encoded by GLCE.
- heparan sulfate, precursor 11 + 2 PAPS => 2 H+ + heparan sulfate, precursor 12 + 2 PAP in the Golgi apparatus. MAR07218 (EC 2.8.2.-), encoded by HS2ST1.
- heparan sulfate, precursor 12 + 3 PAPS => 3 H+ + heparan sulfate, precursor 13 + 3 PAP in the Golgi apparatus. MAR07219 (EC 2.8.2.-), encoded by HS6ST1 or HS6ST2 or HS6ST3.
- heparan sulfate, precursor 13 + PAPS => H+ + heparan sulfate, precursor 14 + PAP in the Golgi apparatus. MAR07220 (EC 2.8.2.23), encoded by HS3ST1 or HS3ST4 or HS3ST5.
- heparan sulfate, precursor 14 + PAPS => H+ + heparan sulfate, precursor 15 + PAP in the Golgi apparatus. MAR07221 (EC 2.8.2.23, 2.8.2.29), encoded by HS3ST2 or HS3ST4 or HS3ST5.
- heparan sulfate, precursor 15 + PAPS => H+ + heparan sulfate proteoglycan + PAP in the Golgi apparatus. MAR07222 (EC 2.8.2.23, 2.8.2.30), encoded by HS3ST1 or HS3ST3B1 or HS3ST3A1 or HS3ST6 or HS3ST4 or HS3ST5.

Genes: XYLT2, XYLT1, B4GALT7, B3GALT6, B3GAT1, B3GAT2, B3GAT3, CSGALNACT1, CSGALNACT2, EXTL3, EXTL2, EXT2, EXT1, EXTL1, NDST1, NDST4, NDST3, NDST2, ENSG00000272916, GLCE, HS2ST1, HS6ST1, HS6ST2, HS6ST3, HS3ST1, HS3ST4, HS3ST5, HS3ST2, HS3ST3B1, HS3ST3A1, HS3ST6, CHST12, CHST14, CHST11, CHST13, CHST7, CHPF2, CHPF, CHSY1, CHSY3, DSE, UST, CHST3, CHST15

Subsystem: Chondroitin / heparan sulfate biosynthesis